Lactobacillus sanfranciscensis DSM 20451 (Tjmoutinho/Lactobacillus): Propanoate metabolism
Organism: Fructilactobacillus sanfranciscensis
6 reactions and 7 genes.
The model file names no subsystems; reactions are grouped by the subsystem or pathway that their identifiers have in BiGG, VMH, KEGG or MetaCyc, so a group may be only a fragment of its pathway.

1. (S)-2-Methyl-3-oxopropanoyl-CoA:pyruvate carboxyltransferase (rxn00678_c), EC 2.1.3.1
   Pyruvate + D-methylmalonyl-CoA <=> Oxaloacetate + Propionyl-CoA  (cytosol)
   Genes: 1423800_._3_._peg_._557

2. Malonyl-CoA:pyruvate carboxytransferase (rxn00258_c), EC 2.1.3.1
   Pyruvate + Malonyl-CoA <=> Acetyl-CoA + Oxaloacetate  (cytosol)
   Genes: 1423800_._3_._peg_._557

3. propanoyl-CoA:phosphate propanoyltransferase (rxn00670_c), EC 2.3.1.-, 2.3.1.222, 2.3.1.8
   Phosphate + Propionyl-CoA <=> CoA + Propionyl phosphate  (cytosol)
   Genes: 1423800_._3_._peg_._241

4. ATP:propanoate phosphotransferase (rxn00985_c), EC 2.7.2.1, 2.7.2.15
   ATP + Propionate <=> ADP + Propionyl phosphate  (cytosol)
   Genes: 1423800_._3_._peg_._9

5. 3-oxopropanoate:NADP+ oxidoreductase (CoA-malonylating) (rxn00532_c), EC 1.2.1.-, 1.2.1.18, 1.2.1.75
   NADP + CoA + 3-Oxopropanoate <=> NADPH + H+ + Malonyl-CoA  (cytosol)
   Genes: 1423800_._3_._peg_._611

6. 2-Hydroxybutyrate:NAD+ oxidoreductase (rxn00741_c), EC 1.1.1.27
   NAD + 2-Hydroxybutyrate <=> NADH + H+ + 2-Oxobutyrate  (cytosol)
   Genes: 1423800_._3_._peg_._172 or 1423800_._3_._peg_._222 or 1423800_._3_._peg_._309